Nitrotoluene degradation in Alicycliphilus denitrificans (strain JCM 14587 / BC)
Subsystem of Path2Models BMID000000140473, a genome-scale metabolic model of Alicycliphilus denitrificans (strain JCM 14587 / BC). It holds 4 reactions and 3 genes.
The model assigns no subsystems; reactions are grouped by the KEGG pathway of their KEGG reaction, so a group may be only a fragment of its pathway. Arrows are two-way because the pipeline did not curate directions.

- 2,4-Diamino-6-nitrotoluene ⇌ 2,4-Diamino-6-hydroxylaminotoluene in the intracellular. R08034 (EC 1.12.7.2, 1.12.99.6, 1.2.7.1, 1.2.7.4, 1.2.99.2, 2.1.1.245), encoded by Alide_1972 or Alide_1974.
- H2O + 2-hydroxylamino-4,6-dinitrotoluene + 2 NAD(+) ⇌ 2 H(+) + 2 NADH(2-) + 2,4,6-trinitrotoluene in the intracellular. R08042 (EC 1.-.-.-), encoded by Alide_0044.
- 2 H(+) + 2 NADH(2-) + 2,4,6-trinitrotoluene ⇌ 4-hydroxylamino-2,6-dinitrotoluene + H2O + 2 NAD(+) in the intracellular. R08017 (EC 1.-.-.-), encoded by Alide_0044.
- 2 H(+) + 2,4,6-trinitrotoluene + 2 NADPH ⇌ 4-hydroxylamino-2,6-dinitrotoluene + H2O + 2 NADP(+) in the intracellular. R08014 (EC 1.-.-.-, 1.7.1.-), encoded by Alide_0044.

Genes: Alide_1972, Alide_1974, Alide_0044